Pinene, camphor and geraniol degradation - Achromobacter xylosoxidans NH44784-1996
KEGG pathway axo00907
Organism: Achromobacter xylosoxidans NH44784-1996 (Prokaryotes > Bacteria > Betaproteobacteria > Achromobacter)
Projected from a reference pathway through KEGG orthologs, so not all of it need apply to this organism.
Class: Metabolism > Metabolism of terpenoids and polyketides

## Reactions
- 3-Hydroxy-3-(4-methylpent-3-en-1-yl)glutaryl-CoA => 7-Methyl-3-oxo-6-octenoyl-CoA. 3-Hydroxy-3-(4-methylpent-3-en-1-yl)glutaryl-CoA <=> 7-Methyl-3-oxo-6-octenoyl-CoA + Acetate (R08090, EC 4.1.3.4). Catalysed by hydroxymethylglutaryl-CoA lyase: NH44784_025541, NH44784_028291, NH44784_035321.
- 7-Methyl-3-oxo-6-octenoyl-CoA => 5-Methylhex-4-enoyl-CoA. 7-Methyl-3-oxo-6-octenoyl-CoA + CoA <=> 5-Methylhex-4-enoyl-CoA + Acetyl-CoA (R08091, EC 2.3.1.16). Catalysed by acetyl-CoA acyltransferase: NH44784_051741, NH44784_054621, NH44784_061131.
- (2E)-5-Methylhexa-2,4-dienoyl-CoA => 3-Hydroxy-5-methylhex-4-enoyl-CoA. (2E)-5-Methylhexa-2,4-dienoyl-CoA + H2O <=> 3-Hydroxy-5-methylhex-4-enoyl-CoA (R08093, EC 4.2.1.17). Catalysed by enoyl-CoA hydratase: NH44784_018051; 3-hydroxyacyl-CoA dehydrogenase / enoyl-CoA hydratase / 3-hydroxybutyryl-CoA epimerase: NH44784_061101.
- 3-Hydroxy-5-methylhex-4-enoyl-CoA => 5-Methyl-3-oxo-4-hexenoyl-CoA. 3-Hydroxy-5-methylhex-4-enoyl-CoA + NAD+ <=> 5-Methyl-3-oxo-4-hexenoyl-CoA + NADH + H+ (R08094, EC 1.1.1.35). Catalysed by 3-hydroxyacyl-CoA dehydrogenase / enoyl-CoA hydratase / 3-hydroxybutyryl-CoA epimerase: NH44784_061101.
- 5-Methyl-3-oxo-4-hexenoyl-CoA => 3-Methylcrotonyl-CoA. 5-Methyl-3-oxo-4-hexenoyl-CoA + CoA <=> 3-Methylcrotonyl-CoA + Acetyl-CoA (R08095, EC 2.3.1.16). Catalysed by acetyl-CoA acyltransferase: NH44784_051741, NH44784_054621, NH44784_061131.
- cis-2-Methyl-5-isopropylhexa-2,5-dienoyl-CoA => 3-Hydroxy-2,6-dimethyl-5-methylene-heptanoyl-CoA. cis-2-Methyl-5-isopropylhexa-2,5-dienoyl-CoA + H2O <=> 3-Hydroxy-2,6-dimethyl-5-methylene-heptanoyl-CoA (R06411, EC 4.2.1.17). Catalysed by enoyl-CoA hydratase: NH44784_018051; 3-hydroxyacyl-CoA dehydrogenase / enoyl-CoA hydratase / 3-hydroxybutyryl-CoA epimerase: NH44784_061101.
- trans-2-Methyl-5-isopropylhexa-2,5-dienoyl-CoA => 3-Hydroxy-2,6-dimethyl-5-methylene-heptanoyl-CoA. trans-2-Methyl-5-isopropylhexa-2,5-dienoyl-CoA + H2O <=> 3-Hydroxy-2,6-dimethyl-5-methylene-heptanoyl-CoA (R06412, EC 4.2.1.17). Catalysed by enoyl-CoA hydratase: NH44784_018051; 3-hydroxyacyl-CoA dehydrogenase / enoyl-CoA hydratase / 3-hydroxybutyryl-CoA epimerase: NH44784_061101.
- Links (R)-(+)-Citronellal and Citronellate. (R)-(+)-Citronellal + NAD+ + H2O <=> Citronellate + NADH + H+ (R08087, EC 1.2.1.-). Catalysed by citronellol/citronellal dehydrogenase: NH44784_040171.
- Links (S)-(-)-Citronellal and Citronellate. (S)-(-)-Citronellal + NAD+ + H2O <=> Citronellate + NADH + H+ (R08096, EC 1.2.1.-). Catalysed by citronellol/citronellal dehydrogenase: NH44784_040171.
- Links beta-Citronellol and (R)-(+)-Citronellal. beta-Citronellol + NAD+ <=> (R)-(+)-Citronellal + NADH + H+ (R10125, EC 1.1.1.-). Catalysed by citronellol/citronellal dehydrogenase: NH44784_040171.
- Links (-)-Citronellol and (S)-(-)-Citronellal. (-)-Citronellol + NAD+ <=> (S)-(-)-Citronellal + NADH + H+ (R10126, EC 1.1.1.-). Catalysed by citronellol/citronellal dehydrogenase: NH44784_040171.
